Model Exported from COBRA Toolbox (hongzhonglu/yeast_GEM_multi_omics_analysis): Pyruvate metabolism
Organism: Saccharomyces cerevisiae S288C
11 reactions and 17 genes.

1. acetyl-CoA synthetase (r_0112)
   acetate + ATP + CoA => acetyl-CoA + AMP + diphosphate  (cytoplasm)
   Genes: ACS1 or ACS2

2. acetyl-CoA synthetase nuclear (r_0114)
   acetate + ATP + CoA => acetyl-CoA + AMP + diphosphate  (cytoplasm)
   Genes: ACS2

3. homocitrate synthase (r_0543)
   2-oxoglutarate + acetyl-CoA + H2O => CoA + H+ + homocitrate  (cytoplasm)
   Genes: LYS21 or LYS20
   Note: MetaNetX ID curated (PR #220)

4. aldehyde dehydrogenase (acetylaldehyde, NADP) (r_0175)
   acetaldehyde + H2O + NADP(+) => acetate + 2 H+ + NADPH  (cytoplasm)
   Genes: ALD5 or ALD4

5. malic enzyme (NAD) (r_0718)
   (S)-malate + NAD => CO2 + NADH + pyruvate  (cytoplasm)
   Genes: MAE1

6. (R)-2-hydroxyglutarate:pyruvate oxidoreductase (r_4755)
   pyruvate + 2-hydroxyglutarate => (R)-lactate + 2-oxoglutarate  (cytoplasm)
   Genes: DLD2 or DLD3

7. homocitrate synthase (r_1838)
   2-oxoglutarate + acetyl-CoA + H2O => CoA + H+ + homocitrate  (cytoplasm)
   Genes: LYS21 or LYS20
   Note: MetaNetX ID curated (PR #220)

8. malic enzyme (NADP) (r_0719)
   (S)-malate + NADP(+) => CO2 + NADPH + pyruvate  (cytoplasm)
   Genes: MAE1

9. pyruvate carboxylase (r_0958)
   ATP + bicarbonate + pyruvate => ADP + H+ + oxaloacetate + phosphate  (cytoplasm)
   Genes: PYC2 or PYC1

10. (R)-lactate hydro-lyase (r_4236)
   (R)-lactate + H+ <=> H2O + methylglyoxal  (cytoplasm)
   Genes: HSP31 or SNO4 or HSP33 or HSP32
   Note: added after new annotation (PR #142)

11. L-lactaldehyde:NADP+ 1-oxidoreductase (r_0688)
   H+ + methylglyoxal + NADPH => (S)-lactaldehyde + NADP(+)  (cytoplasm)
   Genes: GRE3 or GRE2

Genes: ACS1, ACS2, ALD5, ALD4, LYS21, LYS20, GRE3, GRE2, MAE1, PYC2, PYC1, HSP31, SNO4, HSP33, HSP32, DLD2, DLD3